One subsystem of AGORA2 Staphylococcus aureus subsp aureus 333, a genome-scale metabolic model of Staphylococcus aureus subsp aureus 333, version 2.01: 3 reactions and 1 gene.

1. salicylate,NADH:oxygen oxidoreductase, EC 1.14.13.1
   4-Hydroxymethylsalicylate + 2 H+ + NADH + O2 => 4-Hydroxymethylcatechol + CO2 + H2O + NAD+  (cytosol)
   Genes: B704_RS0104830

2. salicylate,NADH:oxygen oxidoreductase, EC 1.14.13.1
   2 H+ + m-Cresotic acid + NADH + O2 => 4-Methylcatechol + CO2 + H2O + NAD+  (cytosol)
   Genes: B704_RS0104830

3. salicylate,NADH:oxygen oxidoreductase, EC 1.14.13.1
   3-Methylsalicylate + 2 H+ + NADH + O2 => 3-Methylcatechol + CO2 + H2O + NAD+  (cytosol)
   Genes: B704_RS0104830

Subsystem: Naphthalene degradation